# Metabolic pathways - Bacteroides helcogenes (part 2 of 6)
KEGG pathway bhl01100
Organism: Bacteroides helcogenes (Prokaryotes > Bacteria > Bacteroidota > Bacteroides)
Genes are placed on KEGG's reference pathway by orthology. The organism may not use every step.

## PreQ1 biosynthesis, GTP => 7-Aminomethyl-7-deazaguanine (module M00988, complete in this genome)
(3) 2,5-Diaminopyrimidine nucleoside triphosphate <=> 2,5-Diamino-6-(5'-triphosphoryl-3',4'-trihydroxy-2'-oxopentyl)-amino-4-oxopyrimidine. Reaction R05048 (Bache_0078), as in step 3 of module M00126.
(4) 2,5-Diamino-6-(5'-triphosphoryl-3',4'-trihydroxy-2'-oxopentyl)-amino-4-oxopyrimidine <=> 7,8-Dihydroneopterin 3'-triphosphate. Reaction R04639 (Bache_0078), as in step 4 of module M00126.
(5) 7,8-Dihydroneopterin 3'-triphosphate <=> 6-Carboxy-5,6,7,8-tetrahydropterin. 7,8-Dihydroneopterin 3'-triphosphate + H2O <=> 6-Carboxy-5,6,7,8-tetrahydropterin + Acetaldehyde + Triphosphate (R09959, EC 4.1.2.50). Catalysed by 6-pyruvoyltetrahydropterin/6-carboxytetrahydropterin synthase: Bache_1577.
(6) 6-Carboxy-5,6,7,8-tetrahydropterin <=> 7-Carboxy-7-carbaguanine. 6-Carboxy-5,6,7,8-tetrahydropterin <=> 7-Carboxy-7-carbaguanine + Ammonia (R10002, EC 4.3.99.3). Catalysed by 7-carboxy-7-deazaguanine synthase: Bache_1578.
(7) 7-Carboxy-7-carbaguanine <=> 7-Cyano-7-carbaguanine. 2 ATP + Ammonia + 7-Carboxy-7-carbaguanine <=> 2 AMP + 2 Diphosphate + 7-Cyano-7-carbaguanine (R09978, EC 6.3.4.20). Catalysed by 7-cyano-7-deazaguanine synthase: Bache_1838.
(8) 7-Cyano-7-carbaguanine <=> 7-Aminomethyl-7-carbaguanine. 7-Aminomethyl-7-carbaguanine + 2 NADP+ <=> 7-Cyano-7-carbaguanine + 2 NADPH + 2 H+ (R07605, EC 1.7.1.13). Catalysed by 7-cyano-7-deazaguanine reductase: Bache_1839.

## De novo pyrimidine biosynthesis, glutamine (+ PRPP) => UMP (module M00051, complete in this genome)
(1) L-Glutamine <=> Carbamoyl phosphate. 2 ATP + L-Glutamine + HCO3- + H2O <=> 2 ADP + Orthophosphate + L-Glutamate + Carbamoyl phosphate (R00575, EC 6.3.5.5). Catalysed by carbamoyl-phosphate synthase large subunit: Bache_0155, Bache_2102; carbamoyl-phosphate synthase small subunit: Bache_2101.
(2) Carbamoyl phosphate <=> N-Carbamoyl-L-aspartate. Carbamoyl phosphate + L-Aspartate <=> Orthophosphate + N-Carbamoyl-L-aspartate (R01397, EC 2.1.3.2). Catalysed by aspartate carbamoyltransferase catalytic subunit: Bache_2471; aspartate carbamoyltransferase regulatory subunit: Bache_2472.
(3) N-Carbamoyl-L-aspartate <=> (S)-Dihydroorotate. (S)-Dihydroorotate + H2O <=> N-Carbamoyl-L-aspartate (R01993, EC 3.5.2.3). Catalysed by dihydroorotase: Bache_2917.
(4) (S)-Dihydroorotate <=> Orotate. (S)-Dihydroorotate + Fumarate <=> Orotate + Succinate (R01867, EC 1.3.98.1). Catalysed by dihydroorotate dehydrogenase (fumarate): Bache_1898. Alternatively: (S)-Dihydroorotate + NAD+ <=> Orotate + H+ + NADH (R01869, EC 1.3.1.14). Catalysed by dihydroorotate dehydrogenase electron transfer subunit: Bache_2300; dihydroorotate dehydrogenase (NAD+) catalytic subunit: Bache_2299.
(5) Orotate + 5-Phospho-alpha-D-ribose 1-diphosphate <=> Orotidine 5'-phosphate. Orotidine 5'-phosphate + Diphosphate <=> Orotate + 5-Phospho-alpha-D-ribose 1-diphosphate (R01870, EC 2.4.2.10). Catalysed by orotate phosphoribosyltransferase: Bache_0317.
(6) Orotidine 5'-phosphate <=> UMP. Orotidine 5'-phosphate <=> UMP + CO2 (R00965, EC 4.1.1.23). Catalysed by orotidine-5'-phosphate decarboxylase: Bache_1397.

## Citrate cycle, first carbon oxidation, oxaloacetate => 2-oxoglutarate (module M00010, complete in this genome)
(1) Oxaloacetate + Acetyl-CoA <=> Citrate. Citrate + CoA <=> Acetyl-CoA + H2O + Oxaloacetate (R00351, EC 2.3.3.1, 2.3.3.5). Catalysed by citrate synthase: Bache_3313.
(2) Citrate <=> Isocitrate. Citrate <=> cis-Aconitate + H2O (R01325, EC 4.2.1.3). Catalysed by aconitate hydratase: Bache_3315. Then: Isocitrate <=> cis-Aconitate + H2O (R01900, EC 4.2.1.3). Catalysed by aconitate hydratase: Bache_3315. Alternatively: Citrate <=> Isocitrate (R01324, EC 4.2.1.3). Catalysed by aconitate hydratase: Bache_3315.
(3) Isocitrate <=> 2-Oxoglutarate. Isocitrate + NADP+ <=> Oxalosuccinate + NADPH + H+ (R01899, EC 1.1.1.42). Catalysed by isocitrate dehydrogenase: Bache_3314. Then: Oxalosuccinate <=> 2-Oxoglutarate + CO2 (R00268, EC 1.1.1.42). Catalysed by isocitrate dehydrogenase: Bache_3314. Alternatively: Isocitrate + NADP+ <=> 2-Oxoglutarate + CO2 + NADPH + H+ (R00267, EC 1.1.1.42). Catalysed by isocitrate dehydrogenase: Bache_3314.

## Tryptophan biosynthesis, chorismate => tryptophan (module M00023, complete in this genome)
(1) Chorismate <=> Anthranilate. Chorismate + Ammonia <=> Anthranilate + Pyruvate + H2O (R00985, EC 4.1.3.27). Catalysed by anthranilate synthase component I: Bache_2063; anthranilate synthase component II: Bache_2062. Alternatively: Chorismate + L-Glutamine <=> Anthranilate + Pyruvate + L-Glutamate (R00986, EC 4.1.3.27). Catalysed by anthranilate synthase component I: Bache_2063; anthranilate synthase component II: Bache_2062.
(2) Anthranilate <=> N-(5-Phospho-D-ribosyl)anthranilate. N-(5-Phospho-D-ribosyl)anthranilate + Diphosphate <=> Anthranilate + 5-Phospho-alpha-D-ribose 1-diphosphate (R01073, EC 2.4.2.18). Catalysed by anthranilate phosphoribosyltransferase: Bache_2061.
(3) N-(5-Phospho-D-ribosyl)anthranilate <=> 1-(2-Carboxyphenylamino)-1-deoxy-D-ribulose 5-phosphate (R03509, EC 5.3.1.24). Catalysed by phosphoribosylanthranilate isomerase: Bache_2059.
(4) 1-(2-Carboxyphenylamino)-1-deoxy-D-ribulose 5-phosphate <=> Indoleglycerol phosphate. 1-(2-Carboxyphenylamino)-1-deoxy-D-ribulose 5-phosphate <=> Indoleglycerol phosphate + CO2 + H2O (R03508, EC 4.1.1.48). Catalysed by indole-3-glycerol phosphate synthase: Bache_2060.
(5) Indoleglycerol phosphate <=> L-Tryptophan. L-Serine + Indoleglycerol phosphate <=> L-Tryptophan + D-Glyceraldehyde 3-phosphate + H2O (R02722, EC 4.2.1.20). Catalysed by tryptophan synthase alpha chain: Bache_2058; tryptophan synthase beta chain: Bache_2064; tryptophan synthase beta chain: Bache_1768.

## NAD biosynthesis, aspartate => quinolinate => NAD (module M00115, complete in this genome)
(1) L-Aspartate <=> Iminoaspartate. L-Aspartate + Oxygen <=> Iminoaspartate + Hydrogen peroxide (R00481, EC 1.4.3.16). Catalysed by L-aspartate oxidase: Bache_0723.
(2) Iminoaspartate <=> Quinolinate. Quinolinate + 2 H2O + Orthophosphate <=> Iminoaspartate + Glycerone phosphate (R04292, EC 2.5.1.72). Catalysed by quinolinate synthase: Bache_0702.
(3) Quinolinate <=> Nicotinate D-ribonucleotide. Nicotinate D-ribonucleotide + Diphosphate + CO2 <=> Quinolinate + 5-Phospho-alpha-D-ribose 1-diphosphate (R03348, EC 2.4.2.19). Catalysed by nicotinate-nucleotide pyrophosphorylase (carboxylating): Bache_1985.
(4) Nicotinate D-ribonucleotide <=> Deamino-NAD+. ATP + Nicotinate D-ribonucleotide <=> Diphosphate + Deamino-NAD+ (R03005, EC 2.7.7.18). Catalysed by nicotinate-nucleotide adenylyltransferase: Bache_3211.
(5) Deamino-NAD+ <=> NAD+. ATP + Deamino-NAD+ + L-Glutamine + H2O <=> AMP + Diphosphate + NAD+ + L-Glutamate (R00257, EC 6.3.5.1). Catalysed by NAD+ synthase (glutamine-hydrolysing): Bache_2877.

## Pantothenate biosynthesis, valine/L-aspartate => pantothenate (module M00119, complete in this genome)
(1) L-Valine <=> 3-Methyl-2-oxobutanoic acid. Reaction R01214 (Bache_0133), as in step 5 of module M00019.
(2) 3-Methyl-2-oxobutanoic acid <=> 2-Dehydropantoate. 5,10-Methylenetetrahydrofolate + 3-Methyl-2-oxobutanoic acid + H2O <=> Tetrahydrofolate + 2-Dehydropantoate (R01226, EC 2.1.2.11). Catalysed by 3-methyl-2-oxobutanoate hydroxymethyltransferase: Bache_2185.
(3) 2-Dehydropantoate <=> (R)-Pantoate. (R)-Pantoate + NADP+ <=> 2-Dehydropantoate + NADPH + H+ (R02472, EC 1.1.1.169). Catalysed by 2-dehydropantoate 2-reductase: Bache_0673.
(4) New starting compound: L-Aspartate <=> beta-Alanine. L-Aspartate <=> beta-Alanine + CO2 (R00489, EC 4.1.1.11). Catalysed by aspartate 1-decarboxylase: Bache_1459.
(5) (R)-Pantoate + beta-Alanine <=> Pantothenate. ATP + (R)-Pantoate + beta-Alanine <=> AMP + Diphosphate + Pantothenate (R02473, EC 6.3.2.1). Catalysed by pantoate--beta-alanine ligase: Bache_1458.

## Coenzyme A biosynthesis, pantothenate => CoA (module M00120, complete in this genome)
(1) Pantothenate <=> D-4'-Phosphopantothenate. ATP + Pantothenate <=> ADP + D-4'-Phosphopantothenate (R03018, EC 2.7.1.33). Catalysed by type III pantothenate kinase: Bache_1532; type II pantothenate kinase: Bache_1516.
(2) D-4'-Phosphopantothenate <=> (R)-4'-Phosphopantothenoyl-L-cysteine. CTP + D-4'-Phosphopantothenate + L-Cysteine <=> CMP + Diphosphate + (R)-4'-Phosphopantothenoyl-L-cysteine (R04231, EC 6.3.2.5). Catalysed by phosphopantothenoylcysteine decarboxylase / phosphopantothenate---cysteine ligase: Bache_1890.
(3) (R)-4'-Phosphopantothenoyl-L-cysteine <=> Pantetheine 4'-phosphate. (R)-4'-Phosphopantothenoyl-L-cysteine <=> Pantetheine 4'-phosphate + CO2 (R03269, EC 4.1.1.36). Catalysed by phosphopantothenoylcysteine decarboxylase / phosphopantothenate---cysteine ligase: Bache_1890.
(4) Pantetheine 4'-phosphate <=> Dephospho-CoA. ATP + Pantetheine 4'-phosphate <=> Diphosphate + Dephospho-CoA (R03035, EC 2.7.7.3). Catalysed by pantetheine-phosphate adenylyltransferase: Bache_0819.
(5) Dephospho-CoA <=> CoA. ATP + Dephospho-CoA <=> ADP + CoA (R00130, EC 2.7.1.24). Catalysed by dephospho-CoA kinase: Bache_1700.

## Biotin biosynthesis, pimeloyl-ACP/CoA => biotin (module M00123, complete in this genome)
(1) Pimeloyl-[acyl-carrier protein] <=> 8-Amino-7-oxononanoate. Pimeloyl-[acyl-carrier protein] + L-Alanine <=> 8-Amino-7-oxononanoate + Acyl-carrier protein + CO2 (R10124, EC 2.3.1.47). Catalysed by 8-amino-7-oxononanoate synthase: Bache_2093, Bache_2319.
(2) New starting compound: Pimeloyl-CoA <=> 8-Amino-7-oxononanoate. Pimeloyl-CoA + L-Alanine <=> 8-Amino-7-oxononanoate + CoA + CO2 (R03210, EC 2.3.1.47). Catalysed by 8-amino-7-oxononanoate synthase: Bache_2093, Bache_2319.
(3) 8-Amino-7-oxononanoate <=> 7,8-Diaminononanoate. S-Adenosyl-L-methionine + 8-Amino-7-oxononanoate <=> S-Adenosyl-4-methylthio-2-oxobutanoate + 7,8-Diaminononanoate (R03231, EC 2.6.1.62). Catalysed by adenosylmethionine---8-amino-7-oxononanoate aminotransferase: Bache_2094.
(4) 7,8-Diaminononanoate <=> Dethiobiotin. ATP + 7,8-Diaminononanoate + CO2 <=> ADP + Orthophosphate + Dethiobiotin (R03182, EC 6.3.3.3). Catalysed by dethiobiotin synthetase: Bache_2090.
(5) Dethiobiotin <=> Biotin. Dethiobiotin + Sulfur donor + 2 S-Adenosyl-L-methionine + 2 e- + 2 H+ <=> Biotin + 2 L-Methionine + 2 5'-Deoxyadenosine (R01078, EC 2.8.1.6). Catalysed by biotin synthase: Bache_2146.

## CMP-KDO biosynthesis, ribulose-5P => CMP-KDO (module M00063, complete in this genome)
(1) D-Ribulose 5-phosphate <=> D-Arabinose 5-phosphate. D-Arabinose 5-phosphate <=> D-Ribulose 5-phosphate (R01530, EC 5.3.1.13). Catalysed by arabinose-5-phosphate isomerase: Bache_0615.
(2) D-Arabinose 5-phosphate <=> 3-Deoxy-D-manno-octulosonate 8-phosphate. 3-Deoxy-D-manno-octulosonate 8-phosphate + Orthophosphate <=> Phosphoenolpyruvate + D-Arabinose 5-phosphate + H2O (R03254, EC 2.5.1.55). Catalysed by 2-dehydro-3-deoxyphosphooctonate aldolase (KDO 8-P synthase): Bache_1491.
(3) 3-Deoxy-D-manno-octulosonate 8-phosphate <=> 3-Deoxy-D-manno-octulosonate. 3-Deoxy-D-manno-octulosonate 8-phosphate + H2O <=> 3-Deoxy-D-manno-octulosonate + Orthophosphate (R03350, EC 3.1.3.45). Catalysed by 3-deoxy-D-manno-octulosonate 8-phosphate phosphatase (KDO 8-P phosphatase): Bache_3062.
(4) 3-Deoxy-D-manno-octulosonate <=> CMP-3-deoxy-D-manno-octulosonate. CTP + 3-Deoxy-D-manno-octulosonate <=> Diphosphate + CMP-3-deoxy-D-manno-octulosonate (R03351, EC 2.7.7.38). Catalysed by 3-deoxy-manno-octulosonate cytidylyltransferase (CMP-KDO synthetase): Bache_2442.

## C1-unit interconversion, prokaryotes (module M00140, complete in this genome)
(1) Tetrahydrofolate <=> 5,10-Methylenetetrahydrofolate. 5,10-Methylenetetrahydrofolate + Glycine + H2O <=> Tetrahydrofolate + L-Serine (R00945, EC 2.1.2.1). Catalysed by glycine hydroxymethyltransferase: Bache_2475.
(2) 5,10-Methylenetetrahydrofolate <=> 5,10-Methenyltetrahydrofolate. 5,10-Methylenetetrahydrofolate + NADP+ <=> 5,10-Methenyltetrahydrofolate + NADPH (R01220, EC 1.5.1.5). Catalysed by methylenetetrahydrofolate dehydrogenase (NADP+) / methenyltetrahydrofolate cyclohydrolase: 5 (Bache_1822).
(3) 5,10-Methenyltetrahydrofolate <=> 10-Formyltetrahydrofolate. 5,10-Methenyltetrahydrofolate + H2O <=> 10-Formyltetrahydrofolate + H+ (R01655, EC 3.5.4.9). Catalysed by methylenetetrahydrofolate dehydrogenase (NADP+) / methenyltetrahydrofolate cyclohydrolase: 5; methenyltetrahydrofolate cyclohydrolase: Bache_1093.
(4) 10-Formyltetrahydrofolate <=> Tetrahydrofolate. Tetrahydrofolate + Formate + ATP <=> ADP + Orthophosphate + 10-Formyltetrahydrofolate (R00943, EC 6.3.4.3). Catalysed by formate--tetrahydrofolate ligase: Bache_2476.

## Histidine degradation, histidine => N-formiminoglutamate => glutamate (module M00045, complete in this genome)
(1) L-Histidine <=> Urocanate. L-Histidine <=> Urocanate + Ammonia (R01168, EC 4.3.1.3). Catalysed by histidine ammonia-lyase: Bache_1094.
(2) Urocanate <=> 4-Imidazolone-5-propanoate. 4-Imidazolone-5-propanoate <=> Urocanate + H2O (R02914, EC 4.2.1.49). Catalysed by urocanate hydratase: Bache_1090.
(3) 4-Imidazolone-5-propanoate <=> N-Formimino-L-glutamate. 4-Imidazolone-5-propanoate + H2O <=> N-Formimino-L-glutamate (R02288, EC 3.5.2.7). Catalysed by imidazolonepropionase: Bache_1092.
(4) N-Formimino-L-glutamate <=> N-Formyl-L-glutamate. Reaction R02286. No gene is listed for this step.
(5) N-Formyl-L-glutamate <=> L-Glutamate. Reaction R00525. No gene is listed for this step.
Alternative to steps 4-5: N-Formimino-L-glutamate <=> L-Glutamate. 5-Formiminotetrahydrofolate + L-Glutamate <=> Tetrahydrofolate + N-Formimino-L-glutamate (R02287, EC 2.1.2.5). Catalysed by glutamate formiminotransferase / 5-formyltetrahydrofolate cyclo-ligase: Bache_1091.

## Isoleucine biosynthesis, pyruvate => 2-oxobutanoate (module M00535, complete in this genome)
(1) Pyruvate <=> (R)-2-Methylmalate. Acetyl-CoA + Pyruvate + H2O <=> (R)-2-Methylmalate + CoA (R07399, EC 2.3.3.21). Catalysed by (R)-citramalate synthase: Bache_3169.
(2) (R)-2-Methylmalate <=> 2-Methylmaleate. (R)-2-Methylmalate <=> 2-Methylmaleate + H2O (R03896, EC 4.2.1.35). Catalysed by 3-isopropylmalate/(R)-2-methylmalate dehydratase large subunit: Bache_3171; 3-isopropylmalate/(R)-2-methylmalate dehydratase small subunit: Bache_3170.
(3) 2-Methylmaleate <=> D-erythro-3-Methylmalate. 2-Methylmaleate + H2O <=> D-erythro-3-Methylmalate (R03898, EC 4.2.1.35). Catalysed by 3-isopropylmalate/(R)-2-methylmalate dehydratase large subunit: Bache_3171; 3-isopropylmalate/(R)-2-methylmalate dehydratase small subunit: Bache_3170.
(4) D-erythro-3-Methylmalate <=> 2-Oxobutanoate. 2-Oxobutanoate + CO2 + NADH + H+ <=> D-erythro-3-Methylmalate + NAD+ (R00994, EC 1.1.1.85). Catalysed by 3-isopropylmalate dehydrogenase: Bache_3167.

## Glycine cleavage system (module M00621, complete in this genome)
(1) Glycine + Lipoylprotein <=> [Protein]-S8-aminomethyldihydrolipoyllysine + CO2 (R03425, EC 1.4.4.2). Catalysed by glycine cleavage system P protein (glycine dehydrogenase): Bache_2610.
(2) [Protein]-S8-aminomethyldihydrolipoyllysine + Tetrahydrofolate <=> Dihydrolipoylprotein + 5,10-Methylenetetrahydrofolate + Ammonia (R04125, EC 2.1.2.10). Catalysed by glycine cleavage system T protein (aminomethyltransferase): Bache_1675.
(3) Dihydrolipoylprotein <=> Lipoylprotein. Dihydrolipoylprotein + NAD+ <=> Lipoylprotein + NADH + H+ (R03815, EC 1.8.1.4). Catalysed by dihydrolipoyl dehydrogenase: Bache_0734.
(4) From the substrate of step 2: Glycine + Tetrahydrofolate <=> Ammonia + 5,10-Methylenetetrahydrofolate. Glycine + Tetrahydrofolate + NAD+ <=> 5,10-Methylenetetrahydrofolate + Ammonia + CO2 + NADH + H+ (R01221, EC 1.4.1.27). Catalysed by glycine cleavage system P protein (glycine dehydrogenase): Bache_2610; dihydrolipoyl dehydrogenase: Bache_0734; glycine cleavage system T protein (aminomethyltransferase): Bache_1675; glycine cleavage system H protein: Bache_0947.

## Leucine biosynthesis, 2-oxoisovalerate => 2-oxoisocaproate (module M00432, complete in this genome)
(1) 3-Methyl-2-oxobutanoic acid + Acetyl-CoA <=> alpha-Isopropylmalate. alpha-Isopropylmalate + CoA <=> Acetyl-CoA + 3-Methyl-2-oxobutanoic acid + H2O (R01213, EC 2.3.3.13). Catalysed by 2-isopropylmalate synthase: Bache_3172.
(2) alpha-Isopropylmalate => (2R,3S)-3-Isopropylmalate. alpha-Isopropylmalate <=> 2-Isopropylmaleate + H2O (R03968, EC 4.2.1.33). Catalysed by 3-isopropylmalate/(R)-2-methylmalate dehydratase large subunit: Bache_3171; 3-isopropylmalate/(R)-2-methylmalate dehydratase small subunit: Bache_3170. Then: (2R,3S)-3-Isopropylmalate <=> 2-Isopropylmaleate + H2O (R04001, EC 4.2.1.33). Catalysed by 3-isopropylmalate/(R)-2-methylmalate dehydratase large subunit: Bache_3171; 3-isopropylmalate/(R)-2-methylmalate dehydratase small subunit: Bache_3170.
(3) (2R,3S)-3-Isopropylmalate <=> 4-Methyl-2-oxopentanoate. (2R,3S)-3-Isopropylmalate + NAD+ <=> (2S)-2-Isopropyl-3-oxosuccinate + NADH + H+ (R04426, EC 1.1.1.85). Catalysed by 3-isopropylmalate dehydrogenase: Bache_3167. Then: 4-Methyl-2-oxopentanoate + CO2 <=> (2S)-2-Isopropyl-3-oxosuccinate (R01652). Non-enzymatic.

## Pyruvate oxidation, pyruvate => acetyl-CoA (module M00307, complete in this genome)
(1) Pyruvate + Thiamin diphosphate => 2-(alpha-Hydroxyethyl)thiamine diphosphate. Pyruvate + Thiamin diphosphate <=> 2-(alpha-Hydroxyethyl)thiamine diphosphate + CO2 (R00014, EC 2.2.1.6). Catalysed by acetolactate synthase I/II/III large subunit: Bache_3322; acetolactate synthase I/III small subunit: Bache_3321.
(2) 2-(alpha-Hydroxyethyl)thiamine diphosphate + Enzyme N6-(lipoyl)lysine => [Dihydrolipoyllysine-residue acetyltransferase] S-acetyldihydrolipoyllysine + Thiamin diphosphate. Reaction R03270. No gene is listed for this step.
(3) [Dihydrolipoyllysine-residue acetyltransferase] S-acetyldihydrolipoyllysine => Acetyl-CoA + Enzyme N6-(dihydrolipoyl)lysine. Reaction R02569. No gene is listed for this step.
Alternative to steps 1-3: Pyruvate <=> Acetyl-CoA. Pyruvate + CoA + NAD+ <=> Acetyl-CoA + CO2 + NADH + H+ (R00209, EC 1.2.1.104). Catalysed by dihydrolipoyl dehydrogenase: Bache_0734. Alternatively: 2 Reduced ferredoxin + Acetyl-CoA + CO2 + 2 H+ <=> 2 Oxidized ferredoxin + Pyruvate + CoA (R01196, EC 1.2.7.1, 1.2.7.11). Catalysed by 2-oxoglutarate/2-oxoacid ferredoxin oxidoreductase subunit alpha: Bache_0923, Bache_2871; 2-oxoglutarate/2-oxoacid ferredoxin oxidoreductase subunit beta: Bache_0922, Bache_2873; pyruvate-ferredoxin/flavodoxin oxidoreductase: Bache_3115. Alternatively: Pyruvate + CoA + Oxidized flavodoxin <=> Acetyl-CoA + CO2 + Reduced flavodoxin (R10866, EC 1.2.8.1). Catalysed by pyruvate-ferredoxin/flavodoxin oxidoreductase: Bache_3115.
(4) Enzyme N6-(dihydrolipoyl)lysine <=> Enzyme N6-(lipoyl)lysine. Enzyme N6-(dihydrolipoyl)lysine + NAD+ <=> Enzyme N6-(lipoyl)lysine + NADH + H+ (R07618, EC 1.8.1.4). Catalysed by dihydrolipoyl dehydrogenase: Bache_0734.

## dTDP-L-Rha biosynthesis, Glc-1P => dTDP-L-Rha (module M00793, complete in this genome)
(1) D-Glucose 1-phosphate <=> dTDP-glucose. dTTP + D-Glucose 1-phosphate <=> Diphosphate + dTDP-glucose (R02328, EC 2.7.7.24). Catalysed by glucose-1-phosphate thymidylyltransferase: Bache_3269.
(2) dTDP-glucose <=> dTDP-4-oxo-6-deoxy-D-glucose. dTDP-glucose <=> dTDP-4-oxo-6-deoxy-D-glucose + H2O (R06513, EC 4.2.1.46). Catalysed by dTDP-glucose 4,6-dehydratase: Bache_3268.
(3) dTDP-4-oxo-6-deoxy-D-glucose <=> dTDP-4-dehydro-beta-L-rhamnose (R06514, EC 5.1.3.13). Catalysed by dTDP-4-dehydrorhamnose 3,5-epimerase: Bache_1967, Bache_2332.
(4) dTDP-4-dehydro-beta-L-rhamnose <=> dTDP-L-rhamnose. dTDP-L-rhamnose + NADP+ <=> dTDP-4-dehydro-beta-L-rhamnose + NADPH + H+ (R02777, EC 1.1.1.133). Catalysed by dTDP-4-dehydrorhamnose reductase: Bache_2483, Bache_3093.

## Lipoic acid biosynthesis, plants and bacteria, octanoyl-ACP => dihydrolipoyl-E2/H (module M00881, complete in this genome)
(1) Octanoyl-[acp] <=> [Lipoyl-carrier protein E2]-N6-octanoyl-L-lysine. Octanoyl-[acp] + Lipoyl-carrier protein E2 <=> [Lipoyl-carrier protein E2]-N6-octanoyl-L-lysine + Acyl-carrier protein (R12427, EC 2.3.1.181). Catalysed by lipoyl(octanoyl) transferase: Bache_2581.
(2) [Lipoyl-carrier protein E2]-N6-octanoyl-L-lysine <=> Enzyme N6-(dihydrolipoyl)lysine. [Lipoyl-carrier protein E2]-N6-octanoyl-L-lysine + [Fe-S] cluster scaffold protein carrying a [4Fe-4S]2+ cluster + 2 S-Adenosyl-L-methionine + 2 Reduced [2Fe-2S] ferredoxin + 8 H+ <=> Enzyme N6-(dihydrolipoyl)lysine + [Fe-S] cluster scaffold protein + 2 Hydrogen sulfide + 4 Fe2+ + 2 L-Methionine + 2 5'-Deoxyadenosine + 2 Oxidized [2Fe-2S] ferredoxin (R12423, EC 2.8.1.8). Catalysed by lipoyl synthase: Bache_1335.
(3) From the substrate of step 1: Octanoyl-[acp] <=> [Glycine cleavage system H]-N6-octanoyl-L-lysine. Octanoyl-[acp] + Glycine cleavage system H <=> [Glycine cleavage system H]-N6-octanoyl-L-lysine + Acyl-carrier protein (R12428, EC 2.3.1.181). Catalysed by lipoyl(octanoyl) transferase: Bache_2581.
(4) [Glycine cleavage system H]-N6-octanoyl-L-lysine <=> Dihydrolipoylprotein. [Glycine cleavage system H]-N6-octanoyl-L-lysine + [Fe-S] cluster scaffold protein carrying a [4Fe-4S]2+ cluster + 2 S-Adenosyl-L-methionine + 2 Reduced [2Fe-2S] ferredoxin + 8 H+ <=> Dihydrolipoylprotein + [Fe-S] cluster scaffold protein + 2 Hydrogen sulfide + 4 Fe2+ + 2 L-Methionine + 2 5'-Deoxyadenosine + 2 Oxidized [2Fe-2S] ferredoxin (R12424, EC 2.8.1.8). Catalysed by lipoyl synthase: Bache_1335.

## UDP-L-FucNAc biosynthesis, UDP-GlcNAc => UDP-L-FucNAc (module M00923, complete in this genome)
(1) UDP-N-acetyl-alpha-D-glucosamine <=> UDP-2-acetamido-2,6-dideoxy-beta-L-arabino-hexos-4-ulose. UDP-N-acetyl-alpha-D-glucosamine <=> UDP-2-acetamido-2,6-dideoxy-beta-L-arabino-hexos-4-ulose + H2O (R09697, EC 4.2.1.115). Catalysed by UDP-N-acetylglucosamine 4,6-dehydratase: Bache_1938, Bache_2242.
(2) UDP-2-acetamido-2,6-dideoxy-beta-L-arabino-hexos-4-ulose <=> UDP-2-acetamido-2,6-dideoxy-beta-L-lyxo-4-hexulose (R12553, EC 1.1.1.367). Catalysed by UDP-2-acetamido-2,6-beta-L-arabino-hexul-4-ose reductase: Bache_2245.
(3) UDP-2-acetamido-2,6-dideoxy-beta-L-lyxo-4-hexulose <=> UDP-2-acetamido-2,6-dideoxy-beta-L-talose. UDP-2-acetamido-2,6-dideoxy-beta-L-lyxo-4-hexulose + NADPH + H+ <=> UDP-2-acetamido-2,6-dideoxy-beta-L-talose + NADP+ (R12552, EC 1.1.1.367). Catalysed by UDP-2-acetamido-2,6-beta-L-arabino-hexul-4-ose reductase: Bache_2245.
(4) UDP-2-acetamido-2,6-dideoxy-beta-L-talose <=> UDP-N-acetyl-beta-L-fucosamine (R10676, EC 5.1.3.28). Catalysed by UDP-N-acetyl-L-fucosamine synthase: Bache_2246.

## Serine biosynthesis, glycerate-3P => serine (module M00020, complete in this genome)
(1) 3-Phospho-D-glycerate <=> 3-Phosphonooxypyruvate. 3-Phospho-D-glycerate + NAD+ <=> 3-Phosphonooxypyruvate + NADH + H+ (R01513, EC 1.1.1.95). Catalysed by D-3-phosphoglycerate dehydrogenase / 2-oxoglutarate reductase: Bache_2615.
(2) 3-Phosphonooxypyruvate <=> O-Phospho-L-serine. O-Phospho-L-serine + 2-Oxoglutarate <=> 3-Phosphonooxypyruvate + L-Glutamate (R04173, EC 2.6.1.52). Catalysed by phosphoserine aminotransferase: Bache_2616.
(3) O-Phospho-L-serine <=> L-Serine. O-Phospho-L-serine + H2O <=> L-Serine + Orthophosphate (R00582, EC 3.1.3.3). Catalysed by phosphoserine phosphatase: Bache_2328.

## Proline biosynthesis, glutamate => proline (module M00015, complete in this genome)
(1) L-Glutamate <=> L-Glutamyl 5-phosphate. ATP + L-Glutamate <=> ADP + L-Glutamyl 5-phosphate (R00239, EC 2.7.2.11). Catalysed by glutamate 5-kinase: Bache_0328.
(2) L-Glutamyl 5-phosphate <=> L-Glutamate 5-semialdehyde. L-Glutamate 5-semialdehyde + Orthophosphate + NADP+ <=> L-Glutamyl 5-phosphate + NADPH + H+ (R03313, EC 1.2.1.41). Catalysed by glutamate-5-semialdehyde dehydrogenase: Bache_0329.
(3) L-Glutamate 5-semialdehyde <=> (S)-1-Pyrroline-5-carboxylate. L-Glutamate 5-semialdehyde <=> (S)-1-Pyrroline-5-carboxylate + H2O (R03314). Non-enzymatic.
(4) (S)-1-Pyrroline-5-carboxylate <=> L-Proline. L-Proline + NADP+ <=> (S)-1-Pyrroline-5-carboxylate + NADPH + H+ (R01251, EC 1.5.1.2). Catalysed by pyrroline-5-carboxylate reductase: Bache_0296.

## Phosphatidylethanolamine (PE) biosynthesis, PA => PS => PE (module M00093, complete in this genome)
(1) Phosphatidate <=> CDP-diacylglycerol. CTP + Phosphatidate <=> Diphosphate + CDP-diacylglycerol (R01799, EC 2.7.7.41). Catalysed by phosphatidate cytidylyltransferase: Bache_1256.
(2) CDP-diacylglycerol <=> Phosphatidylserine. CDP-diacylglycerol + L-Serine <=> CMP + Phosphatidylserine (R01800, EC 2.7.8.8). Catalysed by CDP-diacylglycerol---serine O-phosphatidyltransferase: Bache_1217.
(3) Phosphatidylserine <=> Phosphatidylethanolamine. Phosphatidylserine <=> Phosphatidylethanolamine + CO2 (R02055, EC 4.1.1.65). Catalysed by phosphatidylserine decarboxylase: Bache_1218.

## GDP-Man biosynthesis, Fru-6P => GDP-Man (module M01000, complete in this genome)
(1) D-Fructose 6-phosphate <=> D-Mannose 6-phosphate. D-Mannose 6-phosphate <=> D-Fructose 6-phosphate (R00772, EC 5.3.1.8). Catalysed by mannose-6-phosphate isomerase: Bache_2862.
(2) D-Mannose 6-phosphate <=> D-Mannose 1-phosphate (R01818, EC 5.4.2.8). Catalysed by phosphomannomutase: Bache_0041.
(3) D-Mannose 1-phosphate <=> GDP-mannose. GTP + D-Mannose 1-phosphate <=> Diphosphate + GDP-mannose (R00885, EC 2.7.7.13). Catalysed by mannose-1-phosphate guanylyltransferase: Bache_0987.

## Cysteine biosynthesis, serine => cysteine (module M00021, complete in this genome)
(1) L-Serine <=> O-Acetyl-L-serine. L-Serine + Acetyl-CoA <=> O-Acetyl-L-serine + CoA (R00586, EC 2.3.1.30). Catalysed by serine O-acetyltransferase: Bache_0784.
(2) O-Acetyl-L-serine + Hydrogen sulfide <=> L-Cysteine. O-Acetyl-L-serine + Hydrogen sulfide <=> L-Cysteine + Acetate (R00897, EC 2.5.1.47). Catalysed by cysteine synthase: Bache_0785, Bache_3166.

## Phosphate acetyltransferase-acetate kinase pathway, acetyl-CoA => acetate (module M00579, complete in this genome)
(1) Acetyl-CoA <=> Acetyl phosphate. Acetyl-CoA + Orthophosphate <=> CoA + Acetyl phosphate (R00230, EC 2.3.1.8). Catalysed by phosphate acetyltransferase: Bache_0354.
(2) Acetyl phosphate <=> Acetate. ATP + Acetate <=> ADP + Acetyl phosphate (R00315, EC 2.7.2.1). Catalysed by acetate kinase: Bache_0353.

## CAM (Crassulacean acid metabolism), light (module M00169, complete in this genome)
(1) (S)-Malate <=> Pyruvate + CO2. (S)-Malate + NADP+ <=> Pyruvate + CO2 + NADPH + H+ (R00216, EC 1.1.1.40). Catalysed by malate dehydrogenase (oxaloacetate-decarboxylating)(NADP+): Bache_3198.
(2) Pyruvate <=> Phosphoenolpyruvate. ATP + Pyruvate + Orthophosphate <=> AMP + Phosphoenolpyruvate + Diphosphate (R00206, EC 2.7.9.1). Catalysed by pyruvate, orthophosphate dikinase: Bache_2550.

## Glycogen degradation, glycogen => glucose-6P (module M00855, complete in this genome)
(1) Starch <=> D-Glucose 1-phosphate. Starch + Orthophosphate <=> Amylose + D-Glucose 1-phosphate (R02111, EC 2.4.1.1). Catalysed by glycogen phosphorylase: Bache_2019; 4-alpha-glucanotransferase: Bache_0004; pullulanase: Bache_3045.
(2) D-Glucose 1-phosphate <=> D-Glucose 6-phosphate (R08639, EC 5.4.2.2). Catalysed by phosphoglucomutase: Bache_1995.

## GDP-L-Fuc biosynthesis, GDP-Man => GDP-L-Fuc (module M01016, complete in this genome)
(1) GDP-mannose <=> GDP-4-dehydro-6-deoxy-D-mannose. GDP-mannose <=> GDP-4-dehydro-6-deoxy-D-mannose + H2O (R00888, EC 4.2.1.47). Catalysed by GDPmannose 4,6-dehydratase: Bache_2166, Bache_2727, Bache_2955.
(2) GDP-4-dehydro-6-deoxy-D-mannose <=> GDP-L-fucose. GDP-L-fucose + NADP+ <=> GDP-4-dehydro-6-deoxy-D-mannose + NADPH + H+ (R05692, EC 1.1.1.271). Catalysed by GDP-L-fucose synthase: Bache_2728.

## UDP-GlcA/GalA biosynthesis, UDP-Glc => UDP-GlcA => UDP-GalA (module M00999, complete in this genome)
(1) UDP-glucose <=> UDP-glucuronate. UDP-glucose + H2O + 2 NAD+ <=> UDP-glucuronate + 2 NADH + 2 H+ (R00286, EC 1.1.1.22). Catalysed by UDPglucose 6-dehydrogenase: Bache_2331.
(2) UDP-glucuronate <=> UDP-D-galacturonate (R01385, EC 5.1.3.6). Catalysed by UDP-glucuronate 4-epimerase: Bache_0967.

## UDP-ManNAcA biosynthesis, UDP-GlcNAc => UDP-ManNAcA (module M01014, complete in this genome)
(1) UDP-N-acetyl-alpha-D-glucosamine <=> UDP-N-acetyl-D-mannosamine (R00420, EC 5.1.3.14). Catalysed by UDP-N-acetylglucosamine 2-epimerase (non-hydrolysing): Bache_0858, Bache_2456, Bache_2634.
(2) UDP-N-acetyl-D-mannosamine <=> UDP-N-acetyl-D-mannosaminouronate. UDP-N-acetyl-D-mannosamine + 2 NAD+ + H2O <=> UDP-N-acetyl-D-mannosaminouronate + 2 NADH + 2 H+ (R03317, EC 1.1.1.336). Catalysed by UDP-N-acetyl-D-mannosaminuronic acid dehydrogenase: Bache_0857, Bache_2457.

## GDP-L-Fuc biosynthesis, L-Fuc => GDP-L-Fuc (module M01001, complete in this genome)
(1) L-Fucose <=> L-Fucose 1-phosphate. ATP + L-Fucose <=> ADP + L-Fucose 1-phosphate (R03161, EC 2.7.1.52). Catalysed by fucokinase / fucose-1-phosphate guanylyltransferase: Bache_1982.
(2) L-Fucose 1-phosphate <=> GDP-L-fucose. GTP + L-Fucose 1-phosphate <=> Diphosphate + GDP-L-fucose (R01951, EC 2.7.7.30). Catalysed by fucokinase / fucose-1-phosphate guanylyltransferase: Bache_1982.

## Citrate cycle (TCA cycle, Krebs cycle) (module M00009, partly present)
(1) Acetyl-CoA + Oxaloacetate <=> Citrate. Reaction R00351 (Bache_3313), as in step 1 of module M00010.
(2) Citrate <=> Isocitrate. Reaction R01325 (Bache_3315), as in step 2 of module M00010. Then: Reaction R01900 (Bache_3315), as in step 2 of module M00010. Alternatively: Reaction R01324 (Bache_3315), as in step 2 of module M00010.
(3) Isocitrate <=> 2-Oxoglutarate. Reaction R01899 (Bache_3314), as in step 3 of module M00010. Then: Reaction R00268 (Bache_3314), as in step 3 of module M00010. Alternatively: Reaction R00267 (Bache_3314), as in step 3 of module M00010.
(4) 2-Oxoglutarate + Enzyme N6-(lipoyl)lysine => [Dihydrolipoyllysine-residue succinyltransferase] S-succinyldihydrolipoyllysine. Reaction R00621 then R03316 or R01700. No gene is listed for this step.
(5) [Dihydrolipoyllysine-residue succinyltransferase] S-succinyldihydrolipoyllysine => Succinyl-CoA + Enzyme N6-(dihydrolipoyl)lysine. Reaction R02570. No gene is listed for this step.
(6) Enzyme N6-(dihydrolipoyl)lysine <=> Enzyme N6-(lipoyl)lysine. Reaction R07618 (Bache_0734), as in step 4 of module M00307.
Alternative to steps 4-5: 2-Oxoglutarate <=> Succinyl-CoA. 2 Reduced ferredoxin + Succinyl-CoA + CO2 + 2 H+ <=> 2 Oxidized ferredoxin + 2-Oxoglutarate + CoA (R01197, EC 1.2.7.11, 1.2.7.3). Catalysed by 2-oxoglutarate/2-oxoacid ferredoxin oxidoreductase subunit alpha: Bache_0923, Bache_2871; 2-oxoglutarate/2-oxoacid ferredoxin oxidoreductase subunit beta: Bache_0922, Bache_2873; 2-oxoglutarate ferredoxin oxidoreductase subunit delta: Bache_2870; 2-oxoglutarate ferredoxin oxidoreductase subunit gamma: Bache_2874.
(7) Succinyl-CoA <=> Succinate. Reaction R00405 or R00432 or R00727 or R10343. No gene is listed for this step.
(8) Succinate <=> Fumarate. Quinone + Succinate <=> Hydroquinone + Fumarate (R02164, EC 1.3.5.1). Catalysed by succinate dehydrogenase flavoprotein subunit: Bache_0806; succinate dehydrogenase iron-sulfur subunit: Bache_0805; succinate dehydrogenase cytochrome b subunit: Bache_0807.
(9) Fumarate <=> (S)-Malate. (S)-Malate <=> Fumarate + H2O (R01082, EC 4.2.1.2). Catalysed by fumarate hydratase, class I: Bache_1195.
(10) (S)-Malate <=> Oxaloacetate. (S)-Malate + NAD+ <=> Oxaloacetate + NADH + H+ (R00342, EC 1.1.1.37). Catalysed by malate dehydrogenase: Bache_0106, Bache_0270.
